One subsystem of LPlantarum (Anna-cell/mimeco), a genome-scale metabolic model of an organism or community that the file does not name: 4 reactions and 1 gene.

reaction | equation | compartment | EC | gene rule | PMID
CDP-choline:1,2-diacyl-sn-glycerol cholinephosphotransferase | CDPcholine + 1,2-Diacyl-sn-glycerol -> H+ + CMP + Lecithin | cytosol | 2.7.8.2, 2.7.8.16 | WP_003640988.1 | -
CDP-choline:1-alkyl-2-acetylglycerol cholinephosphotransferase | CDPcholine + 1-Alkyl-2-acetyl-sn-glycerol <-> H+ + CMP + 2-Acetyl-1-alkyl-sn-glycero-3-phosphocholine | cytosol | 2.7.8.2, 2.7.8.16 | WP_003640988.1 | -
CMP-N-trimethyl-2-aminoethylphosphonate:1,2-diacylglycerol cholinephosphotransferase | 1,2-Diacyl-sn-glycerol + CMP-2-trimethylaminoethylphosphonate <-> H+ + CMP + Diacylglyceryl-2-trimethylaminoethylphosphonate | cytosol | 2.7.8.2, 2.7.8.16 | WP_003640988.1 | -
rxn07266 | CDPcholine + 1-Alkyl-2-acylglycerol <-> H+ + CMP + 1-Radyl-2-acyl-sn-glycero-3-phosphocholine | cytosol | 2.7.8.2, 2.7.8.16 | WP_003640988.1 | -

Subsystem: phosphatidylcholine biosynthesis II